One subsystem of iUsti_purged (iAMB-RWTH-Aachen/Ustilago_maydis-GEM), a genome-scale metabolic model of an organism or community that the file does not name: 7 reactions.
The model file names no subsystems; reactions are grouped by the subsystem or pathway that their identifiers have in BiGG, VMH, KEGG or MetaCyc, so a group may be only a fragment of its pathway.

reaction | equation | compartment | EC | gene rule | PMID
RXN-11667 | crotonyl-CoA + H2O => (S)-3-hydroxybutanoyl-CoA | cytoplasm | 4.2.1.150, 4.2.1.17, 4.2.1.55 | - | -
RXN-8665 | 2 H+ + oxygen + L-tryptophan => N-formylkynurenine | cytoplasm | 1.13.11.11, 1.13.11.52 | - | -
ARYLFORMAMIDASE-RXN | N-formylkynurenine + H2O => L-kynurenine + formate + 3 H+ | cytoplasm | 3.5.1.9 | - | -
KYNURENINE-3-MONOOXYGENASE-RXN | L-kynurenine + H+ + NADPH + oxygen => H2O + 3-hydroxy-L-kynurenine + NADP+ | cytoplasm | 1.14.13.9 | - | -
3-HYDROXY-KYNURENINASE-RXN | H2O + 3-hydroxy-L-kynurenine => 3-hydroxyanthranilate + L-alanine + H+ | cytoplasm | 3.7.1.3 | - | -
1.13.11.6-RXN | 3-hydroxyanthranilate + oxygen => aminocarboxymuconate semialdehyde + H+ | cytoplasm | 1.13.11.6 | - | -
RXN-5721 | aminocarboxymuconate semialdehyde => H2O + quinolinate | cytoplasm | - | - | -

Subsystem: Tryptophan metabolism